GCF_964239495.1 (pascalaldo/bigg_models_data): Glycerolipid metabolism
Organism: an organism or community that the file does not name
3 reactions and 3 genes.
The model file names no subsystems; reactions are grouped by the subsystem or pathway that their identifiers have in BiGG, VMH, KEGG or MetaCyc, so a group may be only a fragment of its pathway.

1. Alcohol dehydrogenase  glycerol  NADP (ALCD19y), EC 1.1.1.2, 1.1.1.21, 1.1.1.372, 1.1.1.72
   D-Glyceraldehyde + H+ + NADPH <-> Glycerol + NADP+  (cytosol)
   Genes: CLOINNGCF_964239495_09255

2. Dihydroxyacetone kinase (DHAK), EC 2.7.1.29
   ATP + Dihydroxyacetone -> ADP + Dihydroxyacetone phosphate + H+  (cytosol)
   Genes: CLOINNGCF_964239495_17885

3. D-Glyceraldehyde dehydrogenase (GLYALDDr), EC 1.2.1.3
   D-Glyceraldehyde + H2O + NAD+ -> (R)-Glycerate + 2 H+ + NADH  (cytosol)
   Genes: CLOINNGCF_964239495_08515